One subsystem of AGORA2 Helicobacter pylori GAM260BSi, a genome-scale metabolic model of Helicobacter pylori GAM260BSi, version 2.01: 4 reactions and 4 genes.
Reactions are grouped by the subsystem they have in other AGORA2 strains.

1. adenylsuccinate lyase, EC 4.3.2.2
   N6-(1,2-Dicarboxyethyl)-AMP <=> AMP + Fumarate  (cytoplasm)
   Genes: HMPREF1418_RS08545 or WP_001986820.1 or HMPREF1418_RS08545 or WP_001986820.1

2. adenylosuccinate lyase, EC 4.3.2.2
   (S)-2-[5-Amino-1-(5-phospho-D-ribosyl)imidazole-4-carboxamido]succinate <=> 5-Amino-1-(5-Phospho-D-ribosyl)imidazole-4-carboxamide + Fumarate  (cytoplasm)
   Genes: WP_001986820.1 or HMPREF1418_RS08545 or HMPREF1418_RS08545 or WP_001986820.1

3. phosphoribosylglycinamide synthetase, EC 6.3.4.13
   ATP + Glycine + 5-Phospho-beta-D-ribosylamine => ADP + N1-(5-Phospho-D-ribosyl)glycinamide + H+ + phosphate  (cytoplasm)
   Genes: 1159046.3.1123.peg

4. phosphoribosylaminoimidazole synthase, EC 6.3.3.1
   ATP + 2-(Formamido)-N1-(5-phospho-D-ribosyl)acetamidine => ADP + 5-amino-1-(5-phospho-D-ribosyl)imidazole + 2 H+ + phosphate  (cytoplasm)
   Genes: 1159046.3.690_11.peg

Subsystem: Purine synthesis